thiazole component of thiamine diphosphate biosynthesis II in an organism or community that the file does not name
Subsystem of filtered-Reactions.tbl (DriesClose/Validation-PaRMMoSaHN), a genome-scale metabolic model of an organism or community that the file does not name. It holds 3 reactions and 3 genes.

1. 1-Deoxy-D-xylulose-5-phosphate pyruvate-lyase (carboxylating), EC 2.2.1.7, 4.1.3.37
   Pyruvate + H+ + Glyceraldehyde3-phosphate → CO2 + 1-deoxy-D-xylulose5-phosphate  (cytosol)
   Genes: NOEMGP_07470

2. RXN-9787, EC 2.8.1.7
   L-Cysteine + a [ThiI sulfur-carrier protein]-L-cysteine → L-Alanine + a ThiI persulfide  (cytosol)
   Genes: NOEMGP_18350 or NOEMGP_21755

3. RXN-9788, EC 2.8.1.7
   2 Reducedferredoxin + a ThiI persulfide + Adenylated-ThiS-Proteins → AMP + 2 Oxidizedferredoxin + a [ThiI sulfur-carrier protein]-L-cysteine + C-terminal Gly-NH-CH(2)-C(O)SH residue  (cytosol)
   Genes: NOEMGP_18350 or NOEMGP_21755